A KEGG organism pathway
Organism: Brucella canis RM6/66 (Prokaryotes > Bacteria > Alphaproteobacteria > Brucella)
Genes are placed on KEGG's reference pathway by orthology. The organism may not use every step.

## Reactions
* L-Aspartate => 4-Phospho-L-aspartate. ATP + L-Aspartate <=> ADP + 4-Phospho-L-aspartate (R00480, EC 2.7.2.4). Catalysed by aspartate kinase: DK60_1861.
* Sulfate => Adenylyl sulfate. ATP + Sulfate <=> Diphosphate + Adenylyl sulfate (R00529, EC 2.7.7.4). Catalysed by bifunctional enzyme CysN/CysC: cysC (DK60_294); sulfate adenylyltransferase subunit 2: cysD (DK60_293).
* Pyruvate + L-Aspartate 4-semialdehyde => (2S,4S)-4-Hydroxy-2,3,4,5-tetrahydrodipicolinate. L-Aspartate 4-semialdehyde + Pyruvate <=> (2S,4S)-4-Hydroxy-2,3,4,5-tetrahydrodipicolinate + H2O (R10147, EC 4.3.3.7). Catalysed by 4-hydroxy-tetrahydrodipicolinate synthase: DK60_2133, dapA (DK60_718).
* (2S,4S)-4-Hydroxy-2,3,4,5-tetrahydrodipicolinate => 2,3,4,5-Tetrahydrodipicolinate. 2,3,4,5-Tetrahydrodipicolinate + NAD+ + H2O <=> (2S,4S)-4-Hydroxy-2,3,4,5-tetrahydrodipicolinate + NADH + H+ (R04198, EC 1.17.1.8). Catalysed by 4-hydroxy-tetrahydrodipicolinate reductase: dapB (DK60_2734).
* (2S,4S)-4-Hydroxy-2,3,4,5-tetrahydrodipicolinate => 2,3,4,5-Tetrahydrodipicolinate. 2,3,4,5-Tetrahydrodipicolinate + NADP+ + H2O <=> (2S,4S)-4-Hydroxy-2,3,4,5-tetrahydrodipicolinate + NADPH + H+ (R04199, EC 1.17.1.8). Catalysed by 4-hydroxy-tetrahydrodipicolinate reductase: dapB.

## Other genes on the map
* asd (DK60_2577): aspartate-semialdehyde dehydrogenase [K00133; EC 1.2.1.11]

Name of this pathway: Monobactam biosynthesis - Brucella canis RM6/66
KEGG pathway bcar00261
Class: Metabolism > Biosynthesis of other secondary metabolites
